Nicotinate and nicotinamide metabolism - Agrobacterium sp. 13-2099-1-2
KEGG pathway agrz00760
Organism: Agrobacterium sp. 13-2099-1-2 (Prokaryotes > Bacteria > Alphaproteobacteria > Agrobacterium)
Genes are placed on KEGG's reference pathway by orthology. The organism may not use every step.
Class: Metabolism > Metabolism of cofactors and vitamins

## NAD biosynthesis, aspartate => quinolinate => NAD (module M00115, complete in this genome)
1) L-Aspartate => Iminoaspartate. L-Aspartate + Oxygen <=> Iminoaspartate + Hydrogen peroxide (R00481, EC 1.4.3.16). Catalysed by L-aspartate oxidase: A6U84_19175.
2) Iminoaspartate => Quinolinate. Quinolinate + 2 H2O + Orthophosphate <=> Iminoaspartate + Glycerone phosphate (R04292, EC 2.5.1.72). Catalysed by quinolinate synthase: nadA (A6U84_19180).
3) Quinolinate => Nicotinate D-ribonucleotide. Nicotinate D-ribonucleotide + Diphosphate + CO2 <=> Quinolinate + 5-Phospho-alpha-D-ribose 1-diphosphate (R03348, EC 2.4.2.19). Catalysed by nicotinate-nucleotide pyrophosphorylase (carboxylating): nadC (A6U84_19170).
4) Nicotinate D-ribonucleotide <=> Deamino-NAD+. ATP + Nicotinate D-ribonucleotide <=> Diphosphate + Deamino-NAD+ (R03005, EC 2.7.7.18). Catalysed by nicotinate-nucleotide adenylyltransferase: A6U84_11710.
5) Deamino-NAD+ => NAD+. ATP + Deamino-NAD+ + Ammonia <=> AMP + Diphosphate + NAD+ (R00189, EC 6.3.1.5). Catalysed by NAD+ synthase: A6U84_06290.

## Further reactions
* Succinate semialdehyde => Succinate. Succinate semialdehyde + NAD+ + H2O <=> Succinate + NADH + H+ (R00713, EC 1.2.1.16). Catalysed by succinate-semialdehyde dehydrogenase / glutarate-semialdehyde dehydrogenase: A6U84_16040, A6U84_16495, A6U84_23575, A6U84_23740, A6U84_24150.
* Succinate semialdehyde => Succinate. Succinate semialdehyde + NADP+ + H2O <=> Succinate + NADPH + H+ (R00714, EC 1.2.1.16, 1.2.1.79). Catalysed by succinate-semialdehyde dehydrogenase / glutarate-semialdehyde dehydrogenase: A6U84_16040, A6U84_16495, A6U84_23575, A6U84_23740, A6U84_24150.
* Nicotinate D-ribonucleotide <=> Nicotinate. Nicotinate D-ribonucleotide + Diphosphate + ADP + Orthophosphate <=> Nicotinate + 5-Phospho-alpha-D-ribose 1-diphosphate + ATP + H2O + H+ (R01724, EC 6.3.4.21). Catalysed by nicotinate phosphoribosyltransferase: pncB (A6U84_13000).
* Nicotinate D-ribonucleotide => Nicotinate D-ribonucleoside. Nicotinate D-ribonucleotide + H2O <=> Nicotinate D-ribonucleoside + Orthophosphate (R03346, EC 3.1.3.5). Catalysed by 5'/3'-nucleotidase: surE (A6U84_06510); 5'-nucleotidase / UDP-sugar diphosphatase: A6U84_17530.
* Nicotinate D-ribonucleoside <=> Nicotinate. Nicotinate D-ribonucleoside + Orthophosphate <=> Nicotinate + alpha-D-Ribose 1-phosphate + H+ (R02295, EC 2.4.2.1). Catalysed by purine-nucleoside phosphorylase: A6U84_12610.
* Deamino-NAD+ => Nicotinate D-ribonucleotide. Deamino-NAD+ + H2O <=> AMP + Nicotinate D-ribonucleotide (R03004, EC 3.6.1.22, 3.6.1.9). Catalysed by NAD+ diphosphatase: nudC (A6U84_12460); nucleoside triphosphate diphosphatase: mazG (A6U84_05245).
* Nicotinamide => Nicotinate. Nicotinamide + H2O <=> Nicotinate + Ammonia (R01268, EC 3.5.1.19). Catalysed by nicotinamidase/pyrazinamidase: pncA (A6U84_08150).
* NAD+ => Nicotinamide D-ribonucleotide. NAD+ + H2O <=> AMP + Nicotinamide D-ribonucleotide (R00103, EC 3.6.1.22, 3.6.1.9). Catalysed by NAD+ diphosphatase: nudC; nucleoside triphosphate diphosphatase: mazG.
* Nicotinamide D-ribonucleotide <=> NAD+. ATP + Nicotinamide D-ribonucleotide <=> Diphosphate + NAD+ (R00137, EC 2.7.7.18). Catalysed by nicotinate-nucleotide adenylyltransferase: A6U84_11710.
* NAD+ => NADP+. ATP + NAD+ <=> ADP + NADP+ (R00104, EC 2.7.1.23). Catalysed by NAD+ kinase: A6U84_04880.
* NAD+ <=> NADP+. NADPH + NAD+ <=> NADP+ + NADH (R00112, EC 1.6.1.1). Catalysed by NAD(P) transhydrogenase: sthA (A6U84_06305).
* NAD+ <=> NADP+. NADPH + NAD+ + H+ <=> NADP+ + NADH + H+ (R13176, EC 7.1.1.1). Catalysed by proton-translocating NAD(P)+ transhydrogenase subunit alpha: A6U84_10190; proton-translocating NAD(P)+ transhydrogenase subunit beta: A6U84_10195.
* Nicotinamide D-ribonucleotide => Nicotinate D-ribonucleotide. Nicotinamide D-ribonucleotide + H2O <=> Nicotinate D-ribonucleotide + Ammonia (R02322, EC 3.5.1.42). Catalysed by nicotinamide-nucleotide amidase: A6U84_05195.
* Nicotinamide D-ribonucleotide => Nicotinamide-beta-riboside. Nicotinamide D-ribonucleotide + H2O <=> Nicotinamide-beta-riboside + Orthophosphate (R02323, EC 3.1.3.5). Catalysed by 5'/3'-nucleotidase: surE; 5'-nucleotidase / UDP-sugar diphosphatase: A6U84_17530.
* Nicotinamide-beta-riboside <=> Nicotinamide. Nicotinamide-beta-riboside + Orthophosphate <=> Nicotinamide + alpha-D-Ribose 1-phosphate (R02294, EC 2.4.2.1). Catalysed by purine-nucleoside phosphorylase: A6U84_12610.

## Modules complete in this genome
* NAD biosynthesis, aspartate => quinolinate => NAD (M00115)
